Metabolic pathways - Sporomusa silvacetica (part 1 of 6)
KEGG pathway ssid01100
Organism: Sporomusa silvacetica (Prokaryotes > Bacteria > other Bacillota > Sporomusa)
Projected from a reference pathway through KEGG orthologs, so not all of it need apply to this organism.
Only part of this genome's gene assignments is listed here.
Class: Pathway map

Fatty acid biosynthesis, elongation (module M00083, complete in this genome):
(1) Acetyl-[acyl-carrier protein] + Malonyl-[acyl-carrier protein] <=> Acetoacetyl-[acp]. Acetyl-[acyl-carrier protein] + Malonyl-[acyl-carrier protein] <=> Acetoacetyl-[acp] + CO2 + Acyl-carrier protein (R04355, EC 2.3.1.179). Catalysed by 3-oxoacyl-[acyl-carrier-protein] synthase II: fabF (SPSIL_022180).
(2) Acetoacetyl-[acp] <=> (3R)-3-Hydroxybutanoyl-[acyl-carrier protein]. (3R)-3-Hydroxybutanoyl-[acyl-carrier protein] + NADP+ <=> Acetoacetyl-[acp] + NADPH + H+ (R04533, EC 1.1.1.100). Catalysed by 3-oxoacyl-[acyl-carrier protein] reductase: fabG_1 (SPSIL_005240), fabG_2 (SPSIL_007260), fabG_4 (SPSIL_022150), fabG_5 (SPSIL_032210), golD (SPSIL_040870), fabG_7 (SPSIL_053720), actIII (SPSIL_053780).
(3) (3R)-3-Hydroxybutanoyl-[acyl-carrier protein] <=> But-2-enoyl-[acyl-carrier protein]. (3R)-3-Hydroxybutanoyl-[acyl-carrier protein] <=> But-2-enoyl-[acyl-carrier protein] + H2O (R04428, EC 4.2.1.59). Catalysed by 3-hydroxyacyl-[acyl-carrier-protein] dehydratase: fabZ (SPSIL_043280).
(4) But-2-enoyl-[acyl-carrier protein] <=> Butyryl-[acp]. Reaction R04429 or R04430.
(5) Butyryl-[acp] + Malonyl-[acyl-carrier protein] <=> 3-Oxohexanoyl-[acp]. Butyryl-[acp] + Malonyl-[acyl-carrier protein] <=> 3-Oxohexanoyl-[acp] + CO2 + Acyl-carrier protein (R04952, EC 2.3.1.179). Catalysed by 3-oxoacyl-[acyl-carrier-protein] synthase II: fabF.
(6) 3-Oxohexanoyl-[acp] <=> (3R)-3-Hydroxyhexanoyl-[acyl-carrier protein]. (3R)-3-Hydroxyhexanoyl-[acyl-carrier protein] + NADP+ <=> 3-Oxohexanoyl-[acp] + NADPH + H+ (R04953, EC 1.1.1.100). Catalysed by 3-oxoacyl-[acyl-carrier protein] reductase: fabG_1, fabG_2, fabG_4, fabG_5, golD, fabG_7, actIII.
(7) (3R)-3-Hydroxyhexanoyl-[acyl-carrier protein] <=> trans-Hex-2-enoyl-[acp]. (3R)-3-Hydroxyhexanoyl-[acyl-carrier protein] <=> trans-Hex-2-enoyl-[acp] + H2O (R04954, EC 4.2.1.59). Catalysed by 3-hydroxyacyl-[acyl-carrier-protein] dehydratase: fabZ.
(8) trans-Hex-2-enoyl-[acp] <=> Hexanoyl-[acp]. Reaction R04955 or R04956.
(9) Hexanoyl-[acp] + Malonyl-[acyl-carrier protein] <=> 3-Oxooctanoyl-[acp]. Hexanoyl-[acp] + Malonyl-[acyl-carrier protein] <=> 3-Oxooctanoyl-[acp] + CO2 + Acyl-carrier protein (R04957, EC 2.3.1.179). Catalysed by 3-oxoacyl-[acyl-carrier-protein] synthase II: fabF.
(10) 3-Oxooctanoyl-[acp] <=> (3R)-3-Hydroxyoctanoyl-[acyl-carrier protein]. (3R)-3-Hydroxyoctanoyl-[acyl-carrier protein] + NADP+ <=> 3-Oxooctanoyl-[acp] + NADPH + H+ (R04536, EC 1.1.1.100). Catalysed by 3-oxoacyl-[acyl-carrier protein] reductase: fabG_1, fabG_2, fabG_4, fabG_5, golD, fabG_7, actIII.
(11) (3R)-3-Hydroxyoctanoyl-[acyl-carrier protein] <=> trans-Oct-2-enoyl-[acp]. (3R)-3-Hydroxyoctanoyl-[acyl-carrier protein] <=> trans-Oct-2-enoyl-[acp] + H2O (R04537, EC 4.2.1.59). Catalysed by 3-hydroxyacyl-[acyl-carrier-protein] dehydratase: fabZ.
(12) trans-Oct-2-enoyl-[acp] <=> Octanoyl-[acp]. Reaction R04958 or R04959.
(13) Octanoyl-[acp] + Malonyl-[acyl-carrier protein] <=> 3-Oxodecanoyl-[acp]. Octanoyl-[acp] + Malonyl-[acyl-carrier protein] <=> 3-Oxodecanoyl-[acp] + CO2 + Acyl-carrier protein (R04960, EC 2.3.1.179). Catalysed by 3-oxoacyl-[acyl-carrier-protein] synthase II: fabF.
(14) 3-Oxodecanoyl-[acp] <=> (3R)-3-Hydroxydecanoyl-[acyl-carrier protein]. (3R)-3-Hydroxydecanoyl-[acyl-carrier protein] + NADP+ <=> 3-Oxodecanoyl-[acp] + NADPH (R04534, EC 1.1.1.100). Catalysed by 3-oxoacyl-[acyl-carrier protein] reductase: fabG_1, fabG_2, fabG_4, fabG_5, golD, fabG_7, actIII.
(15) (3R)-3-Hydroxydecanoyl-[acyl-carrier protein] <=> trans-Dec-2-enoyl-[acp]. (3R)-3-Hydroxydecanoyl-[acyl-carrier protein] <=> trans-Dec-2-enoyl-[acp] + H2O (R04535, EC 4.2.1.59). Catalysed by 3-hydroxyacyl-[acyl-carrier-protein] dehydratase: fabZ.
(16) trans-Dec-2-enoyl-[acp] <=> Decanoyl-[acp]. Reaction R04961 or R04962.
(17) Decanoyl-[acp] + Malonyl-[acyl-carrier protein] <=> 3-Oxododecanoyl-[acp]. Decanoyl-[acp] + Malonyl-[acyl-carrier protein] <=> 3-Oxododecanoyl-[acp] + CO2 + Acyl-carrier protein (R04963, EC 2.3.1.179). Catalysed by 3-oxoacyl-[acyl-carrier-protein] synthase II: fabF.
(18) 3-Oxododecanoyl-[acp] <=> (3R)-3-Hydroxydodecanoyl-[acyl-carrier protein]. (3R)-3-Hydroxydodecanoyl-[acyl-carrier protein] + NADP+ <=> 3-Oxododecanoyl-[acp] + NADPH + H+ (R04964, EC 1.1.1.100). Catalysed by 3-oxoacyl-[acyl-carrier protein] reductase: fabG_1, fabG_2, fabG_4, fabG_5, golD, fabG_7, actIII.
(19) (3R)-3-Hydroxydodecanoyl-[acyl-carrier protein] <=> trans-Dodec-2-enoyl-[acp]. (3R)-3-Hydroxydodecanoyl-[acyl-carrier protein] <=> trans-Dodec-2-enoyl-[acp] + H2O (R04965, EC 4.2.1.59). Catalysed by 3-hydroxyacyl-[acyl-carrier-protein] dehydratase: fabZ.
(20) trans-Dodec-2-enoyl-[acp] <=> Dodecanoyl-[acyl-carrier protein]. Reaction R04724 or R04725.
(21) Dodecanoyl-[acyl-carrier protein] + Malonyl-[acyl-carrier protein] <=> 3-Oxotetradecanoyl-[acp]. Dodecanoyl-[acyl-carrier protein] + Malonyl-[acyl-carrier protein] <=> 3-Oxotetradecanoyl-[acp] + CO2 + Acyl-carrier protein (R04726, EC 2.3.1.179). Catalysed by 3-oxoacyl-[acyl-carrier-protein] synthase II: fabF.
(22) 3-Oxotetradecanoyl-[acp] <=> (3R)-3-Hydroxytetradecanoyl-[acyl-carrier protein]. (3R)-3-Hydroxytetradecanoyl-[acyl-carrier protein] + NADP+ <=> 3-Oxotetradecanoyl-[acp] + NADPH + H+ (R04566, EC 1.1.1.100). Catalysed by 3-oxoacyl-[acyl-carrier protein] reductase: fabG_1, fabG_2, fabG_4, fabG_5, golD, fabG_7, actIII.
(23) (3R)-3-Hydroxytetradecanoyl-[acyl-carrier protein] <=> trans-Tetradec-2-enoyl-[acp]. (3R)-3-Hydroxytetradecanoyl-[acyl-carrier protein] <=> trans-Tetradec-2-enoyl-[acp] + H2O (R04568, EC 4.2.1.59). Catalysed by 3-hydroxyacyl-[acyl-carrier-protein] dehydratase: fabZ.
(24) trans-Tetradec-2-enoyl-[acp] <=> Tetradecanoyl-[acp]. Reaction R04966 or R04967.
(25) Tetradecanoyl-[acp] + Malonyl-[acyl-carrier protein] <=> 3-Oxohexadecanoyl-[acp]. Tetradecanoyl-[acp] + Malonyl-[acyl-carrier protein] <=> 3-Oxohexadecanoyl-[acp] + CO2 + Acyl-carrier protein (R04968, EC 2.3.1.179). Catalysed by 3-oxoacyl-[acyl-carrier-protein] synthase II: fabF.
(26) 3-Oxohexadecanoyl-[acp] <=> (3R)-3-Hydroxypalmitoyl-[acyl-carrier protein]. (3R)-3-Hydroxypalmitoyl-[acyl-carrier protein] + NADP+ <=> 3-Oxohexadecanoyl-[acp] + NADPH + H+ (R04543, EC 1.1.1.100). Catalysed by 3-oxoacyl-[acyl-carrier protein] reductase: fabG_1, fabG_2, fabG_4, fabG_5, golD, fabG_7, actIII.
(27) (3R)-3-Hydroxypalmitoyl-[acyl-carrier protein] <=> trans-Hexadec-2-enoyl-[acp]. (3R)-3-Hydroxypalmitoyl-[acyl-carrier protein] <=> trans-Hexadec-2-enoyl-[acp] + H2O (R04544, EC 4.2.1.59). Catalysed by 3-hydroxyacyl-[acyl-carrier-protein] dehydratase: fabZ.
(28) trans-Hexadec-2-enoyl-[acp] <=> Hexadecanoyl-[acp]. Reaction R04969 or R04970.

Valine/isoleucine biosynthesis, pyruvate => valine / 2-oxobutanoate => isoleucine (module M00019, complete in this genome):
(1) Pyruvate <=> (S)-2-Acetolactate. (S)-2-Acetolactate + CO2 <=> 2 Pyruvate (R00226, EC 2.2.1.6). Catalysed by acetolactate synthase I/II/III large subunit: ilvB_1 (SPSIL_048050), ilvB_2 (SPSIL_053200); acetolactate synthase I/III small subunit: ilvH_1 (SPSIL_048040), ilvH_2 (SPSIL_053260).
(2) (S)-2-Acetolactate <=> 3-Hydroxy-3-methyl-2-oxobutanoic acid (R05071, EC 1.1.1.86). Catalysed by ketol-acid reductoisomerase: ilvC (SPSIL_053250).
(3) 3-Hydroxy-3-methyl-2-oxobutanoic acid => (R)-2,3-Dihydroxy-3-methylbutanoate. (R)-2,3-Dihydroxy-3-methylbutanoate + NADP+ <=> 3-Hydroxy-3-methyl-2-oxobutanoic acid + NADPH + H+ (R04440, EC 1.1.1.86). Catalysed by ketol-acid reductoisomerase: ilvC.
* Alternative to steps 2-3: (S)-2-Acetolactate => (R)-2,3-Dihydroxy-3-methylbutanoate. (R)-2,3-Dihydroxy-3-methylbutanoate + NADP+ <=> (S)-2-Acetolactate + NADPH + H+ (R04439, EC 1.1.1.86). Catalysed by ketol-acid reductoisomerase: ilvC.
(4) (R)-2,3-Dihydroxy-3-methylbutanoate <=> 3-Methyl-2-oxobutanoic acid. (R)-2,3-Dihydroxy-3-methylbutanoate <=> 3-Methyl-2-oxobutanoic acid + H2O (R04441, EC 4.2.1.9). Catalysed by dihydroxy-acid dehydratase: ilvD_1 (SPSIL_000240), ilvD_2 (SPSIL_007080), ilvD_3 (SPSIL_007200), ilvD_4 (SPSIL_007230).
(5) 3-Methyl-2-oxobutanoic acid <=> L-Valine. L-Valine + 2-Oxoglutarate <=> 3-Methyl-2-oxobutanoic acid + L-Glutamate (R01214, EC 2.6.1.42). Catalysed by branched-chain amino acid aminotransferase: ilvK (SPSIL_004770), ilvE_1 (SPSIL_019490), ilvE_2 (SPSIL_034840).
(6) New starting compound: 2-Oxobutanoate <=> (S)-2-Aceto-2-hydroxybutanoate. Pyruvate + 2-Oxobutanoate <=> (S)-2-Aceto-2-hydroxybutanoate + CO2 (R08648, EC 2.2.1.6). Catalysed by acetolactate synthase I/II/III large subunit: ilvB_1, ilvB_2; acetolactate synthase I/III small subunit: ilvH_1, ilvH_2.
(7) (S)-2-Aceto-2-hydroxybutanoate <=> (R)-3-Hydroxy-3-methyl-2-oxopentanoate (R05069, EC 1.1.1.86). Catalysed by ketol-acid reductoisomerase: ilvC.
(8) (R)-3-Hydroxy-3-methyl-2-oxopentanoate => (R)-2,3-Dihydroxy-3-methylpentanoate. (R)-2,3-Dihydroxy-3-methylpentanoate + NADP+ <=> (R)-3-Hydroxy-3-methyl-2-oxopentanoate + NADPH + H+ (R05068, EC 1.1.1.86). Catalysed by ketol-acid reductoisomerase: ilvC.
(9) (R)-2,3-Dihydroxy-3-methylpentanoate <=> (S)-3-Methyl-2-oxopentanoic acid. (R)-2,3-Dihydroxy-3-methylpentanoate <=> (S)-3-Methyl-2-oxopentanoic acid + H2O (R05070, EC 4.2.1.9). Catalysed by dihydroxy-acid dehydratase: ilvD_1, ilvD_2, ilvD_3, ilvD_4.
(10) (S)-3-Methyl-2-oxopentanoic acid <=> L-Isoleucine. L-Isoleucine + 2-Oxoglutarate <=> (S)-3-Methyl-2-oxopentanoic acid + L-Glutamate (R02199, EC 2.6.1.42). Catalysed by branched-chain amino acid aminotransferase: ilvK, ilvE_1, ilvE_2.

Histidine biosynthesis, PRPP => histidine (module M00026, complete in this genome):
(1) 5-Phospho-alpha-D-ribose 1-diphosphate <=> 1-(5-Phospho-D-ribosyl)-ATP. 1-(5-Phospho-D-ribosyl)-ATP + Diphosphate <=> ATP + 5-Phospho-alpha-D-ribose 1-diphosphate (R01071, EC 2.4.2.17). Catalysed by ATP phosphoribosyltransferase: hisG (SPSIL_037280); ATP phosphoribosyltransferase regulatory subunit: hisZ (SPSIL_037310).
(2) 1-(5-Phospho-D-ribosyl)-ATP <=> Phosphoribosyl-AMP. 1-(5-Phospho-D-ribosyl)-ATP + H2O <=> Phosphoribosyl-AMP + Diphosphate (R04035, EC 3.6.1.31). Catalysed by phosphoribosyl-AMP cyclohydrolase / phosphoribosyl-ATP pyrophosphohydrolase: hisI (SPSIL_037210).
(3) Phosphoribosyl-AMP <=> 5-(5-Phospho-D-ribosylaminoformimino)-1-(5-phosphoribosyl)-imidazole-4-carboxamide. Phosphoribosyl-AMP + H2O <=> 5-(5-Phospho-D-ribosylaminoformimino)-1-(5-phosphoribosyl)-imidazole-4-carboxamide (R04037, EC 3.5.4.19). Catalysed by phosphoribosyl-AMP cyclohydrolase / phosphoribosyl-ATP pyrophosphohydrolase: hisI.
(4) 5-(5-Phospho-D-ribosylaminoformimino)-1-(5-phosphoribosyl)-imidazole-4-carboxamide <=> N-(5'-Phospho-D-1'-ribulosylformimino)-5-amino-1-(5''-phospho-D-ribosyl)-4-imidazolecarboxamide (R04640, EC 5.3.1.16). Catalysed by phosphoribosylformimino-5-aminoimidazole carboxamide ribotide isomerase: hisA (SPSIL_037230).
(5) N-(5'-Phospho-D-1'-ribulosylformimino)-5-amino-1-(5''-phospho-D-ribosyl)-4-imidazolecarboxamide <=> D-erythro-1-(Imidazol-4-yl)glycerol 3-phosphate. N-(5'-Phospho-D-1'-ribulosylformimino)-5-amino-1-(5''-phospho-D-ribosyl)-4-imidazolecarboxamide + L-Glutamine <=> D-erythro-1-(Imidazol-4-yl)glycerol 3-phosphate + 1-(5'-Phosphoribosyl)-5-amino-4-imidazolecarboxamide + L-Glutamate (R04558, EC 4.3.2.10). Catalysed by imidazole glycerol-phosphate synthase subunit HisF: hisF_1 (SPSIL_037220), hisF_2 (SPSIL_042830); imidazole glycerol-phosphate synthase subunit HisH: hisH_1 (SPSIL_037240), hisH_2 (SPSIL_042820).
(6) D-erythro-1-(Imidazol-4-yl)glycerol 3-phosphate <=> 3-(Imidazol-4-yl)-2-oxopropyl phosphate. D-erythro-1-(Imidazol-4-yl)glycerol 3-phosphate <=> 3-(Imidazol-4-yl)-2-oxopropyl phosphate + H2O (R03457, EC 4.2.1.19). Catalysed by imidazoleglycerol-phosphate dehydratase: hisB (SPSIL_037250).
(7) 3-(Imidazol-4-yl)-2-oxopropyl phosphate <=> L-Histidinol phosphate. L-Histidinol phosphate + 2-Oxoglutarate <=> 3-(Imidazol-4-yl)-2-oxopropyl phosphate + L-Glutamate (R03243, EC 2.6.1.9). Catalysed by histidinol-phosphate aminotransferase: hisC_3 (SPSIL_037260).
(8) L-Histidinol phosphate <=> L-Histidinol. L-Histidinol phosphate + H2O <=> L-Histidinol + Orthophosphate (R03013, EC 3.1.3.15). Catalysed by histidinol-phosphatase (PHP family): hisK (SPSIL_043950).
(9) L-Histidinol <=> L-Histidinal. L-Histidinol + NAD+ <=> L-Histidinal + NADH + H+ (R03012, EC 1.1.1.23). Catalysed by histidinol dehydrogenase: hisD_1 (SPSIL_037270).
(10) L-Histidinal <=> L-Histidine. L-Histidinal + H2O + NAD+ <=> L-Histidine + NADH + H+ (R01163, EC 1.1.1.23). Catalysed by histidinol dehydrogenase: hisD_1.

Glycolysis (Embden-Meyerhof pathway), glucose => pyruvate (module M00001, complete in this genome):
(1) alpha-D-Glucose <=> alpha-D-Glucose 6-phosphate. ATP + alpha-D-Glucose <=> ADP + alpha-D-Glucose 6-phosphate (R01786, EC 2.7.1.1). Catalysed by hexokinase: SPSIL_037600.
(2) alpha-D-Glucose 6-phosphate <=> D-Fructose 6-phosphate (R13199, EC 5.3.1.9). Catalysed by glucose-6-phosphate isomerase: pgi (SPSIL_042500).
(3) D-Fructose 6-phosphate <=> D-Fructose 1,6-bisphosphate. ATP + D-Fructose 6-phosphate <=> ADP + D-Fructose 1,6-bisphosphate (R00756, EC 2.7.1.11). Catalysed by 6-phosphofructokinase 1: pfkA (SPSIL_008450); ATP-dependent phosphofructokinase / diphosphate-dependent phosphofructokinase: pfp_1 (SPSIL_004010), pfp_2 (SPSIL_035420).
(4) D-Fructose 1,6-bisphosphate <=> Glycerone phosphate + D-Glyceraldehyde 3-phosphate (R01068, EC 4.1.2.13). Catalysed by fructose-bisphosphate aldolase, class II: kbaY (SPSIL_027120), fbaA (SPSIL_029870), fba (SPSIL_032170).
(5) Glycerone phosphate <=> D-Glyceraldehyde 3-phosphate. D-Glyceraldehyde 3-phosphate <=> Glycerone phosphate (R01015, EC 5.3.1.1). Catalysed by triosephosphate isomerase (TIM): tpiA (SPSIL_041610).
(6) D-Glyceraldehyde 3-phosphate <=> 3-Phospho-D-glyceroyl phosphate. D-Glyceraldehyde 3-phosphate + Orthophosphate + NAD+ <=> 3-Phospho-D-glyceroyl phosphate + NADH + H+ (R01061, EC 1.2.1.12). Catalysed by glyceraldehyde 3-phosphate dehydrogenase (phosphorylating): gap_1 (SPSIL_041630), gap_2 (SPSIL_046020).
(7) 3-Phospho-D-glyceroyl phosphate <=> 3-Phospho-D-glycerate. ATP + 3-Phospho-D-glycerate <=> ADP + 3-Phospho-D-glyceroyl phosphate (R01512, EC 2.7.2.3). Catalysed by phosphoglycerate kinase: pgk (SPSIL_041620).
(8) 3-Phospho-D-glycerate <=> 2-Phospho-D-glycerate. 2-Phospho-D-glycerate <=> 3-Phospho-D-glycerate (R01518, EC 5.4.2.12). Catalysed by 2,3-bisphosphoglycerate-independent phosphoglycerate mutase: gpmI (SPSIL_041600).
(9) 2-Phospho-D-glycerate <=> Phosphoenolpyruvate. 2-Phospho-D-glycerate <=> Phosphoenolpyruvate + H2O (R00658, EC 4.2.1.11). Catalysed by enolase 1/2/3: eno (SPSIL_041590).
(10) Phosphoenolpyruvate <=> Pyruvate. ATP + Pyruvate <=> ADP + Phosphoenolpyruvate (R00200, EC 2.7.1.40). Catalysed by pyruvate kinase: pyk (SPSIL_031060).

Methionine biosynthesis, aspartate => homoserine => methionine (module M00017, complete in this genome):
(1) L-Aspartate <=> 4-Phospho-L-aspartate. ATP + L-Aspartate <=> ADP + 4-Phospho-L-aspartate (R00480, EC 2.7.2.4). Catalysed by aspartate kinase: ask (SPSIL_023700), lysC (SPSIL_032090).
(2) 4-Phospho-L-aspartate <=> L-Aspartate 4-semialdehyde. L-Aspartate 4-semialdehyde + Orthophosphate + NADP+ <=> 4-Phospho-L-aspartate + NADPH + H+ (R02291, EC 1.2.1.11). Catalysed by aspartate-semialdehyde dehydrogenase: asd (SPSIL_023690).
(3) L-Aspartate 4-semialdehyde <=> L-Homoserine. L-Homoserine + NAD+ <=> L-Aspartate 4-semialdehyde + NADH + H+ (R01773, EC 1.1.1.3). Catalysed by homoserine dehydrogenase: hom (SPSIL_028870). Alternatively: L-Homoserine + NADP+ <=> L-Aspartate 4-semialdehyde + NADPH + H+ (R01775, EC 1.1.1.3). Catalysed by homoserine dehydrogenase: hom.
(4) L-Homoserine <=> O-Succinyl-L-homoserine. Succinyl-CoA + L-Homoserine <=> CoA + O-Succinyl-L-homoserine (R01777, EC 2.3.1.46). Catalysed by homoserine O-acetyltransferase/O-succinyltransferase: metXA (SPSIL_012400); homoserine O-succinyltransferase/O-acetyltransferase: metAA (SPSIL_038300).
(5) O-Succinyl-L-homoserine <=> L-Cystathionine. O-Succinyl-L-homoserine + L-Cysteine <=> L-Cystathionine + Succinate (R03260, EC 2.5.1.48). Catalysed by cystathionine gamma-synthase: metB (SPSIL_011060), mccB (SPSIL_012330).
(6) From the product of step 3: L-Homoserine <=> O-Phospho-L-homoserine. ATP + L-Homoserine <=> ADP + O-Phospho-L-homoserine (R01771, EC 2.7.1.39). Catalysed by homoserine kinase: thrB (SPSIL_028880).
(7) O-Phospho-L-homoserine <=> L-Cystathionine. Reaction R13363.
(8) L-Cystathionine <=> L-Homocysteine. L-Cystathionine + H2O <=> L-Homocysteine + Ammonia + Pyruvate (R01286, EC 4.4.1.13). Catalysed by cysteine-S-conjugate beta-lyase: patB (SPSIL_012250).
(9) L-Homocysteine <=> L-Methionine. 5-Methyltetrahydrofolate + L-Homocysteine <=> Tetrahydrofolate + L-Methionine (R00946, EC 2.1.1.13). Catalysed by 5-methyltetrahydrofolate--homocysteine methyltransferase: acsE_1 (SPSIL_018470), acsE_3 (SPSIL_029790), metH_10 (SPSIL_036680), acsE_4 (SPSIL_036690), acsE_5 (SPSIL_039010), acsE_7 (SPSIL_045370), metH_18 (SPSIL_059010).

C5 isoprenoid biosynthesis, non-mevalonate pathway (module M00096, complete in this genome):
(1) D-Glyceraldehyde 3-phosphate + Pyruvate <=> 1-Deoxy-D-xylulose 5-phosphate. Pyruvate + D-Glyceraldehyde 3-phosphate <=> 1-Deoxy-D-xylulose 5-phosphate + CO2 (R05636, EC 2.2.1.7). Catalysed by 1-deoxy-D-xylulose-5-phosphate synthase: dxs (SPSIL_028140).
(2) 1-Deoxy-D-xylulose 5-phosphate <=> 2-C-Methyl-D-erythritol 4-phosphate. 2-C-Methyl-D-erythritol 4-phosphate + NADP+ <=> 1-Deoxy-D-xylulose 5-phosphate + NADPH + H+ (R05688, EC 1.1.1.267). Catalysed by 1-deoxy-D-xylulose-5-phosphate reductoisomerase: dxr (SPSIL_023430).
(3) 2-C-Methyl-D-erythritol 4-phosphate <=> 4-(Cytidine 5'-diphospho)-2-C-methyl-D-erythritol. 2-C-Methyl-D-erythritol 4-phosphate + CTP <=> 4-(Cytidine 5'-diphospho)-2-C-methyl-D-erythritol + Diphosphate (R05633, EC 2.7.7.60). Catalysed by 2-C-methyl-D-erythritol 4-phosphate cytidylyltransferase / 2-C-methyl-D-erythritol 2,4-cyclodiphosphate synthase: ispDF (SPSIL_003890).
(4) 4-(Cytidine 5'-diphospho)-2-C-methyl-D-erythritol <=> 2-Phospho-4-(cytidine 5'-diphospho)-2-C-methyl-D-erythritol. 4-(Cytidine 5'-diphospho)-2-C-methyl-D-erythritol + ATP <=> 2-Phospho-4-(cytidine 5'-diphospho)-2-C-methyl-D-erythritol + ADP (R05634, EC 2.7.1.148). Catalysed by 4-diphosphocytidyl-2-C-methyl-D-erythritol kinase: ispE (SPSIL_002140).
(5) 2-Phospho-4-(cytidine 5'-diphospho)-2-C-methyl-D-erythritol <=> 2-C-Methyl-D-erythritol 2,4-cyclodiphosphate. 2-Phospho-4-(cytidine 5'-diphospho)-2-C-methyl-D-erythritol <=> 2-C-Methyl-D-erythritol 2,4-cyclodiphosphate + CMP (R05637, EC 4.6.1.12). Catalysed by 2-C-methyl-D-erythritol 4-phosphate cytidylyltransferase / 2-C-methyl-D-erythritol 2,4-cyclodiphosphate synthase: ispDF.
(6) 2-C-Methyl-D-erythritol 2,4-cyclodiphosphate <=> 1-Hydroxy-2-methyl-2-butenyl 4-diphosphate. 2-C-Methyl-D-erythritol 2,4-cyclodiphosphate + 2 Reduced ferredoxin <=> 1-Hydroxy-2-methyl-2-butenyl 4-diphosphate + H2O + 2 Oxidized ferredoxin (R08689, EC 1.17.7.1). Catalysed by (E)-4-hydroxy-3-methylbut-2-enyl-diphosphate synthase: ispG (SPSIL_023450). Alternatively: 1-Hydroxy-2-methyl-2-butenyl 4-diphosphate + H2O + Oxidized flavodoxin <=> 2-C-Methyl-D-erythritol 2,4-cyclodiphosphate + Reduced flavodoxin (R10859, EC 1.17.7.3). Catalysed by (E)-4-hydroxy-3-methylbut-2-enyl-diphosphate synthase: ispG.
(7) 1-Hydroxy-2-methyl-2-butenyl 4-diphosphate <=> Isopentenyl diphosphate. 1-Hydroxy-2-methyl-2-butenyl 4-diphosphate + 2 Reduced ferredoxin + 2 H+ <=> Isopentenyl diphosphate + 2 Oxidized ferredoxin + H2O (R05884, EC 1.17.7.4). Catalysed by 4-hydroxy-3-methylbut-2-en-1-yl diphosphate reductase: ispH (SPSIL_028770).
(8) Isopentenyl diphosphate <=> Dimethylallyl diphosphate (R01123, EC 5.3.3.2). Catalysed by isopentenyl-diphosphate Delta-isomerase: fni_1 (SPSIL_028780).

Lysine biosynthesis, DAP aminotransferase pathway, aspartate => lysine (module M00527, complete in this genome):
(1) L-Aspartate <=> 4-Phospho-L-aspartate. Reaction R00480 (ask, lysC), as in step 1 of module M00017.
(2) 4-Phospho-L-aspartate <=> L-Aspartate 4-semialdehyde. Reaction R02291 (asd), as in step 2 of module M00017.
(3) L-Aspartate 4-semialdehyde <=> (2S,4S)-4-Hydroxy-2,3,4,5-tetrahydrodipicolinate. L-Aspartate 4-semialdehyde + Pyruvate <=> (2S,4S)-4-Hydroxy-2,3,4,5-tetrahydrodipicolinate + H2O (R10147, EC 4.3.3.7). Catalysed by 4-hydroxy-tetrahydrodipicolinate synthase: dapA_1 (SPSIL_023710), dapA_2 (SPSIL_049330), dapA_3 (SPSIL_053630), dapA_4 (SPSIL_053790), dapA_5 (SPSIL_056580).
(4) (2S,4S)-4-Hydroxy-2,3,4,5-tetrahydrodipicolinate <=> 2,3,4,5-Tetrahydrodipicolinate. 2,3,4,5-Tetrahydrodipicolinate + NAD+ + H2O <=> (2S,4S)-4-Hydroxy-2,3,4,5-tetrahydrodipicolinate + NADH + H+ (R04198, EC 1.17.1.8). Catalysed by 4-hydroxy-tetrahydrodipicolinate reductase: dapB (SPSIL_023680). Alternatively: 2,3,4,5-Tetrahydrodipicolinate + NADP+ + H2O <=> (2S,4S)-4-Hydroxy-2,3,4,5-tetrahydrodipicolinate + NADPH + H+ (R04199, EC 1.17.1.8). Catalysed by 4-hydroxy-tetrahydrodipicolinate reductase: dapB.
(5) 2,3,4,5-Tetrahydrodipicolinate <=> LL-2,6-Diaminoheptanedioate. LL-2,6-Diaminoheptanedioate + 2-Oxoglutarate <=> 2,3,4,5-Tetrahydrodipicolinate + L-Glutamate + H2O (R07613, EC 2.6.1.83). Catalysed by LL-diaminopimelate aminotransferase: dapL_1 (SPSIL_000420), dapL_2 (SPSIL_012790), dapL_3 (SPSIL_025780), hisC_4 (SPSIL_046150).
(6) LL-2,6-Diaminoheptanedioate <=> meso-2,6-Diaminoheptanedioate (R02735, EC 5.1.1.7). Catalysed by diaminopimelate epimerase: dapF (SPSIL_025150).
(7) meso-2,6-Diaminoheptanedioate <=> L-Lysine. meso-2,6-Diaminoheptanedioate <=> L-Lysine + CO2 (R00451, EC 4.1.1.20). Catalysed by diaminopimelate decarboxylase: lysA (SPSIL_037640).

Gluconeogenesis, oxaloacetate => fructose-6P (module M00003, complete in this genome):
(1) Oxaloacetate <=> Phosphoenolpyruvate. ATP + Oxaloacetate <=> ADP + Phosphoenolpyruvate + CO2 (R00341, EC 4.1.1.49). Catalysed by phosphoenolpyruvate carboxykinase (ATP): pckA (SPSIL_032480).
(2) Phosphoenolpyruvate <=> 2-Phospho-D-glycerate. Reaction R00658 (eno), as in step 9 of module M00001.
(3) 2-Phospho-D-glycerate <=> 3-Phospho-D-glycerate. Reaction R01518 (gpmI), as in step 8 of module M00001.
(4) 3-Phospho-D-glycerate <=> 3-Phospho-D-glyceroyl phosphate. Reaction R01512 (pgk), as in step 7 of module M00001.
(5) 3-Phospho-D-glyceroyl phosphate <=> D-Glyceraldehyde 3-phosphate. Reaction R01061 (gap_1, gap_2), as in step 6 of module M00001.
(6) D-Glyceraldehyde 3-phosphate <=> Glycerone phosphate. Reaction R01015 (tpiA), as in step 5 of module M00001.
(7) Glycerone phosphate + D-Glyceraldehyde 3-phosphate <=> D-Fructose 1,6-bisphosphate. Reaction R01068 (kbaY, fbaA, fba), as in step 4 of module M00001.
(8) D-Fructose 1,6-bisphosphate <=> D-Fructose 6-phosphate. D-Fructose 1,6-bisphosphate + H2O <=> D-Fructose 6-phosphate + Orthophosphate (R00762, EC 3.1.3.11). Catalysed by fructose-1,6-bisphosphatase II: glpX (SPSIL_003260).

Shikimate pathway, phosphoenolpyruvate + erythrose-4P => chorismate (module M00022, complete in this genome):
(1) Phosphoenolpyruvate + D-Erythrose 4-phosphate <=> 2-Dehydro-3-deoxy-D-arabino-heptonate 7-phosphate. Phosphoenolpyruvate + D-Erythrose 4-phosphate + H2O <=> 2-Dehydro-3-deoxy-D-arabino-heptonate 7-phosphate + Orthophosphate (R01826, EC 2.5.1.54). Catalysed by 3-deoxy-7-phosphoheptulonate synthase: aroF_1 (SPSIL_028700), aroF_2 (SPSIL_031710), aroF_3 (SPSIL_031810).
(2) 2-Dehydro-3-deoxy-D-arabino-heptonate 7-phosphate <=> 3-Dehydroquinate. 2-Dehydro-3-deoxy-D-arabino-heptonate 7-phosphate <=> 3-Dehydroquinate + Orthophosphate (R03083, EC 4.2.3.4). Catalysed by 3-dehydroquinate synthase: aroB (SPSIL_021050).
(3) 3-Dehydroquinate <=> 3-Dehydroshikimate. 3-Dehydroquinate <=> 3-Dehydroshikimate + H2O (R03084, EC 4.2.1.10). Catalysed by 3-dehydroquinate dehydratase II: aroQ1 (SPSIL_027920).
(4) 3-Dehydroshikimate <=> Shikimate. Shikimate + NADP+ <=> 3-Dehydroshikimate + NADPH + H+ (R02413, EC 1.1.1.25). Catalysed by shikimate dehydrogenase: aroE (SPSIL_020870).
(5) Shikimate <=> Shikimate 3-phosphate. ATP + Shikimate <=> ADP + Shikimate 3-phosphate (R02412, EC 2.7.1.71). Catalysed by shikimate kinase: aroK (SPSIL_021040).
(6) Shikimate 3-phosphate <=> 5-O-(1-Carboxyvinyl)-3-phosphoshikimate. Phosphoenolpyruvate + Shikimate 3-phosphate <=> Orthophosphate + 5-O-(1-Carboxyvinyl)-3-phosphoshikimate (R03460, EC 2.5.1.19). Catalysed by 3-phosphoshikimate 1-carboxyvinyltransferase: aroA1 (SPSIL_028710).
(7) 5-O-(1-Carboxyvinyl)-3-phosphoshikimate <=> Chorismate. 5-O-(1-Carboxyvinyl)-3-phosphoshikimate <=> Chorismate + Orthophosphate (R01714, EC 4.2.3.5). Catalysed by chorismate synthase: aroC (SPSIL_021010).

Reductive acetyl-CoA pathway (Wood-Ljungdahl pathway) (module M00377, complete in this genome):
(1) CO2 <=> CO. CO + H2O + 2 Oxidized ferredoxin <=> CO2 + 2 Reduced ferredoxin + 2 H+ (R07157, EC 1.2.7.4). Catalysed by anaerobic carbon-monoxide dehydrogenase iron sulfur subunit: cooF (SPSIL_054710).
(2) From the substrate of step 1: CO2 <=> Formate. Formate + NADP+ <=> CO2 + NADPH + H+ (R00134, EC 1.17.1.10). Catalysed by formate dehydrogenase (NADP+) alpha subunit: fdhF_1 (SPSIL_019530), napA_4 (SPSIL_050700).
(3) Formate + Tetrahydrofolate <=> 10-Formyltetrahydrofolate. Tetrahydrofolate + Formate + ATP <=> ADP + Orthophosphate + 10-Formyltetrahydrofolate (R00943, EC 6.3.4.3). Catalysed by formate--tetrahydrofolate ligase: fhs_1 (SPSIL_019300), fhs_3 (SPSIL_037030).
(4) 10-Formyltetrahydrofolate <=> 5,10-Methenyltetrahydrofolate. 5,10-Methenyltetrahydrofolate + H2O <=> 10-Formyltetrahydrofolate + H+ (R01655, EC 3.5.4.9). Catalysed by methylenetetrahydrofolate dehydrogenase (NADP+) / methenyltetrahydrofolate cyclohydrolase: folD (SPSIL_019270); methenyltetrahydrofolate cyclohydrolase: fchA_1 (SPSIL_002430), fchA_2 (SPSIL_018760), fchA_3 (SPSIL_019260), fchA_4 (SPSIL_035360), SPSIL_050330.
(5) 5,10-Methenyltetrahydrofolate <=> 5,10-Methylenetetrahydrofolate. 5,10-Methylenetetrahydrofolate + NADP+ <=> 5,10-Methenyltetrahydrofolate + NADPH (R01220, EC 1.5.1.5). Catalysed by methylenetetrahydrofolate dehydrogenase (NADP+) / methenyltetrahydrofolate cyclohydrolase: folD.
(6) 5,10-Methylenetetrahydrofolate <=> 5-Methyltetrahydrofolate. Reaction R07168.
(7) CO + 5-Methyltetrahydrofolate => Tetrahydrofolate + Acetyl-CoA. 5-Methyltetrahydrofolate + Co(I) corrinoid protein + H+ <=> Methyl-Co(III) corrinoid protein + Tetrahydrofolate (R02289, EC 2.1.1.258). Catalysed by 5-methyltetrahydrofolate corrinoid/iron sulfur protein methyltransferase: acsE_2 (SPSIL_019370), acsE_6 (SPSIL_039940). Then: Acetyl-CoA + Co(I) corrinoid protein + H+ <=> CO + Methyl-Co(III) corrinoid protein + CoA (R08433, EC 2.3.1.169). Catalysed by acetyl-CoA synthase: SPSIL_019320. Alternatively: Tetrahydrofolate + Acetyl-CoA <=> 5-Methyltetrahydrofolate + CoA + CO (R10243, EC 2.1.1.258, 2.3.1.169). Catalysed by acetyl-CoA decarbonylase/synthase, CODH/ACS complex subunit delta: acsD (SPSIL_019360); acetyl-CoA decarbonylase/synthase, CODH/ACS complex subunit gamma: acsC (SPSIL_019330); acetyl-CoA synthase: SPSIL_019320; 5-methyltetrahydrofolate corrinoid/iron sulfur protein methyltransferase: acsE_2, acsE_6.

UDP-MurNAc biosynthesis, Fru-6P => UDP-MurNAc (module M00995, complete in this genome):
(1) D-Fructose 6-phosphate <=> D-Glucosamine 6-phosphate. L-Glutamine + D-Fructose 6-phosphate <=> L-Glutamate + D-Glucosamine 6-phosphate (R00768, EC 2.6.1.16). Catalysed by glutamine---fructose-6-phosphate transaminase (isomerizing): glmS_1 (SPSIL_004830).
(2) D-Glucosamine 6-phosphate <=> alpha-D-Glucosamine 1-phosphate. alpha-D-Glucosamine 1-phosphate <=> D-Glucosamine 6-phosphate (R02060, EC 5.4.2.10). Catalysed by phosphoglucosamine mutase: glmM (SPSIL_004810).
(3) alpha-D-Glucosamine 1-phosphate <=> N-Acetyl-alpha-D-glucosamine 1-phosphate. Acetyl-CoA + alpha-D-Glucosamine 1-phosphate <=> CoA + N-Acetyl-alpha-D-glucosamine 1-phosphate (R05332, EC 2.3.1.157). Catalysed by bifunctional UDP-N-acetylglucosamine pyrophosphorylase / glucosamine-1-phosphate N-acetyltransferase: glmU (SPSIL_002180).
(4) N-Acetyl-alpha-D-glucosamine 1-phosphate <=> UDP-N-acetyl-alpha-D-glucosamine. UTP + N-Acetyl-alpha-D-glucosamine 1-phosphate <=> Diphosphate + UDP-N-acetyl-alpha-D-glucosamine (R00416, EC 2.7.7.23). Catalysed by bifunctional UDP-N-acetylglucosamine pyrophosphorylase / glucosamine-1-phosphate N-acetyltransferase: glmU.
(5) UDP-N-acetyl-alpha-D-glucosamine <=> UDP-N-acetyl-3-(1-carboxyvinyl)-D-glucosamine. Phosphoenolpyruvate + UDP-N-acetyl-alpha-D-glucosamine <=> UDP-N-acetyl-3-(1-carboxyvinyl)-D-glucosamine + Orthophosphate (R00660, EC 2.5.1.7). Catalysed by UDP-N-acetylglucosamine 1-carboxyvinyltransferase: murA1 (SPSIL_021620), murAA (SPSIL_043600).
(6) UDP-N-acetyl-3-(1-carboxyvinyl)-D-glucosamine <=> UDP-N-acetylmuramate. UDP-N-acetylmuramate + NAD+ <=> UDP-N-acetyl-3-(1-carboxyvinyl)-D-glucosamine + NADH + H+ (R03191, EC 1.3.1.98). Catalysed by UDP-N-acetylmuramate dehydrogenase: murB (SPSIL_031610). Alternatively: UDP-N-acetylmuramate + NADP+ <=> UDP-N-acetyl-3-(1-carboxyvinyl)-D-glucosamine + NADPH + H+ (R03192, EC 1.3.1.98). Catalysed by UDP-N-acetylmuramate dehydrogenase: murB.

Tryptophan biosynthesis, chorismate => tryptophan (module M00023, complete in this genome):
(1) Chorismate <=> Anthranilate. Chorismate + Ammonia <=> Anthranilate + Pyruvate + H2O (R00985, EC 4.1.3.27). Catalysed by anthranilate synthase component I: trpE (SPSIL_031170); anthranilate synthase component II: trpG (SPSIL_031160). Alternatively: Chorismate + L-Glutamine <=> Anthranilate + Pyruvate + L-Glutamate (R00986, EC 4.1.3.27). Catalysed by anthranilate synthase component I: trpE; anthranilate synthase component II: trpG.
(2) Anthranilate <=> N-(5-Phospho-D-ribosyl)anthranilate. Reaction R01073.
(3) N-(5-Phospho-D-ribosyl)anthranilate <=> 1-(2-Carboxyphenylamino)-1-deoxy-D-ribulose 5-phosphate (R03509, EC 5.3.1.24). Catalysed by phosphoribosylanthranilate isomerase: trpF (SPSIL_031210).
(4) 1-(2-Carboxyphenylamino)-1-deoxy-D-ribulose 5-phosphate <=> Indoleglycerol phosphate. 1-(2-Carboxyphenylamino)-1-deoxy-D-ribulose 5-phosphate <=> Indoleglycerol phosphate + CO2 + H2O (R03508, EC 4.1.1.48). Catalysed by indole-3-glycerol phosphate synthase: trpC (SPSIL_031200).
(5) Indoleglycerol phosphate <=> L-Tryptophan. L-Serine + Indoleglycerol phosphate <=> L-Tryptophan + D-Glyceraldehyde 3-phosphate + H2O (R02722, EC 4.2.1.20). Catalysed by tryptophan synthase alpha chain: trpA (SPSIL_031180); tryptophan synthase beta chain: trpB_2 (SPSIL_035490).

Ornithine biosynthesis, glutamate => ornithine (module M00028, complete in this genome):
(1) L-Glutamate <=> N-Acetyl-L-glutamate. Acetyl-CoA + L-Glutamate <=> CoA + N-Acetyl-L-glutamate (R00259, EC 2.3.1.1). Catalysed by amino-acid N-acetyltransferase: argA (SPSIL_031790); glutamate N-acetyltransferase / amino-acid N-acetyltransferase: argJ (SPSIL_004710); N-acetylglutamate synthase: ypeA (SPSIL_013020).
(2) N-Acetyl-L-glutamate <=> N-Acetyl-L-glutamate 5-phosphate. ATP + N-Acetyl-L-glutamate <=> ADP + N-Acetyl-L-glutamate 5-phosphate (R02649, EC 2.7.2.8). Catalysed by acetylglutamate kinase: argB (SPSIL_004720).
(3) N-Acetyl-L-glutamate 5-phosphate <=> N-Acetyl-L-glutamate 5-semialdehyde. N-Acetyl-L-glutamate 5-semialdehyde + Orthophosphate + NADP+ <=> N-Acetyl-L-glutamate 5-phosphate + NADPH + H+ (R03443, EC 1.2.1.38). Catalysed by N-acetyl-gamma-glutamyl-phosphate reductase: argC (SPSIL_004700).
(4) N-Acetyl-L-glutamate 5-semialdehyde <=> N-Acetylornithine. N-Acetylornithine + 2-Oxoglutarate <=> N-Acetyl-L-glutamate 5-semialdehyde + L-Glutamate (R02283, EC 2.6.1.11). Catalysed by acetylornithine/N-succinyldiaminopimelate aminotransferase: argD_1 (SPSIL_004730), argD_3 (SPSIL_040880).
(5) N-Acetylornithine <=> L-Ornithine. N-Acetylornithine + L-Glutamate <=> L-Ornithine + N-Acetyl-L-glutamate (R02282, EC 2.3.1.35). Catalysed by glutamate N-acetyltransferase / amino-acid N-acetyltransferase: argJ.

Guanine ribonucleotide biosynthesis, IMP => GDP,GTP (module M00050, complete in this genome):
(1) IMP <=> Xanthosine 5'-phosphate. IMP + NAD+ + H2O <=> Xanthosine 5'-phosphate + NADH + H+ (R01130, EC 1.1.1.205). Catalysed by IMP dehydrogenase: guaB (SPSIL_025630).
(2) Xanthosine 5'-phosphate <=> GMP. ATP + Xanthosine 5'-phosphate + Ammonia <=> AMP + Diphosphate + GMP (R01230, EC 6.3.5.2). Catalysed by GMP synthase (glutamine-hydrolysing): guaA (SPSIL_015350). Alternatively: ATP + Xanthosine 5'-phosphate + L-Glutamine + H2O <=> AMP + Diphosphate + GMP + L-Glutamate (R01231, EC 6.3.5.2). Catalysed by GMP synthase (glutamine-hydrolysing): guaA.
